Cell Envelope Biosynthesis in an organism or community that the file does not name
Subsystem of SRR9220606.asm1 (Gibbons-Lab/2021_microbiome_course_data), a genome-scale metabolic model of an organism or community that the file does not name. It holds 52 reactions and 37 genes.
The model file names no subsystems; reactions are grouped by the subsystem or pathway that their identifiers have in BiGG, VMH, KEGG or MetaCyc, so a group may be only a fragment of its pathway.

1. 3-hydroxyacyl-[acyl-carrier-protein] dehydratase (n-C8:0), EC 2.3.1.-, 2.3.1.85, 2.3.1.86, 4.2.1.58, 4.2.1.59, 4.2.1.61
   (R)-3-Hydroxyoctanoyl-[acyl-carrier protein] => H2O + Trans-Oct-2-enoyl-[acyl-carrier protein]  (cytosol)
   Genes: k141_345_21 or k141_965_40

2. Enoyl-[acyl-carrier-protein] reductase (NADH) (n-C8:0), EC 2.3.1.-
   H+ + NADH + Trans-Oct-2-enoyl-[acyl-carrier protein] => NAD+ + Octanoyl-ACP (n-C8:0ACP)  (cytosol)
   Genes: k141_449_101

3. Fatty-acyl-ACP hydrolase, EC 3.1.2.21
   H2O + Octanoyl-ACP (n-C8:0ACP) => Acyl carrier protein + H+ + Octanoate (n-C8:0)  (cytosol)
   Genes: k141_576_243

4. Acyl-[acyl-carrier-protein] synthetase  (n-C14:1), EC 6.2.1.20
   Acyl carrier protein + ATP + Tetradecenoate (n-C14:1) => AMP + Diphosphate + Cis-tetradec-7-enoyl-[acyl-carrier protein] (n-C14:1)  (cytosol)
   Genes: k141_601_64 or (k141_601_64 and k141_814_73)

5. Fatty-acyl-ACP hydrolase, EC 3.1.2.14
   H2O + Cis-tetradec-7-enoyl-[acyl-carrier protein] (n-C14:1) => Acyl carrier protein + H+ + Tetradecenoate (n-C14:1)  (cytosol)
   Genes: k141_576_243

6. Acyl-[acyl-carrier-protein] synthetase  (n-C16:1)
   Acyl carrier protein + ATP + Hexadecenoate (n-C16:1) => AMP + Cis-hexadec-9-enoyl-[acyl-carrier protein] (n-C16:1) + Diphosphate  (cytosol)
   Genes: k141_601_64 or (k141_601_64 and k141_814_73)

7. Fatty-acyl-ACP hydrolase, EC 3.1.2.14
   H2O + Cis-hexadec-9-enoyl-[acyl-carrier protein] (n-C16:1) => Acyl carrier protein + H+ + Hexadecenoate (n-C16:1)  (cytosol)
   Genes: k141_576_243

8. Acyl-[acyl-carrier-protein] synthetase  (n-C12:0), EC 6.2.1.
   Acyl carrier protein + ATP + Dodecanoate (n-C12:0) => AMP + Dodecanoyl-ACP (n-C12:0ACP) + Diphosphate  (cytosol)
   Genes: k141_601_64 or (k141_601_64 and k141_814_73)

9. Fatty-acyl-ACP hydrolase, EC 3.1.2.21
   Dodecanoyl-ACP (n-C12:0ACP) + H2O => Acyl carrier protein + Dodecanoate (n-C12:0) + H+  (cytosol)
   Genes: k141_576_243

10. Acyl-[acyl-carrier-protein] synthetase  (n-C8:0), EC 6.2.1.
   Acyl carrier protein + ATP + Octanoate (n-C8:0) => AMP + Octanoyl-ACP (n-C8:0ACP) + Diphosphate  (cytosol)
   Genes: k141_601_64 or (k141_601_64 and k141_814_73)

11. Enoyl-[acyl-carrier-protein] reductase (NADPH) (n-C8:0), EC 2.3.1.86
   H+ + NADPH + Trans-Oct-2-enoyl-[acyl-carrier protein] => NADP+ + Octanoyl-ACP (n-C8:0ACP)  (cytosol)
   Genes: k141_449_101

12. D-alanine-D-alanine ligase (reversible), EC 6.3.2.4
   2 D-Alanine + ATP <=> ADP + D-Alanyl-D-alanine + H+ + Phosphate  (cytosol)
   Genes: k141_345_107 or k141_597_62

13. UDP-N-acetylmuramoyl-L-alanyl-D-glutamyl-meso-2,6-diaminopimeloyl-D-alanyl-D-alanine synthetase, EC 6.3.2.10
   D-Alanyl-D-alanine + ATP + UDP-N-acetylmuramoyl-L-alanyl-D-gamma-glutamyl-meso-2,6-diaminopimelate => ADP + H+ + Phosphate + UDP-N-acetylmuramoyl-L-alanyl-D-glutamyl-meso-2,6-diaminopimeloyl-D-alanyl-D-alanine  (cytosol)
   Genes: k141_345_113 or k141_345_114

14. Phospho-N-acetylmuramoyl-pentapeptide-transferase (meso-2,6-diaminopimelate), EC 2.7.8.13
   Undecaprenyl phosphate + UDP-N-acetylmuramoyl-L-alanyl-D-glutamyl-meso-2,6-diaminopimeloyl-D-alanyl-D-alanine => Undecaprenyl-diphospho-N-acetylmuramoyl-L-alanyl-D-glutamyl-meso-2,6-diaminopimeloyl-D-alanyl-D-alanine + UMP  (cytosol)
   Genes: k141_345_112

15. UDP-N-acetylglucosamine-N-acetylmuramyl-(pentapeptide)pyrophosphoryl-undecaprenol N-acetylglucosamine transferase, EC 2.4.1.227
   UDP-N-acetyl-D-glucosamine + Undecaprenyl-diphospho-N-acetylmuramoyl-L-alanyl-D-glutamyl-meso-2,6-diaminopimeloyl-D-alanyl-D-alanine => H+ + Undecaprenyl-diphospho-N-acetylmuramoyl-(N-acetylglucosamine)-L-ala-D-glu-meso-2,6-diaminopimeloyl-D-ala-D-ala + UDP  (cytosol)
   Genes: k141_345_109

16. Fatty-acid-CoA ligase (decanoate transport via vectoral Co-A coupling)
   ATP [cytosol] + CoA [cytosol] + Decanoate (n-C10:0) [periplasm] + H+ [periplasm] => AMP [cytosol] + Decanoyl-CoA (n-C10:0CoA) [cytosol] + H+ [cytosol] + Diphosphate [cytosol]
   Genes: k141_45_179 or k141_770_40 or k141_949_191

17. Fatty-acid-CoA thioesterase (decanoate), EC 3.1.2.2
   Decanoyl-CoA (n-C10:0CoA) + H2O => CoA + Decanoate (n-C10:0) + H+  (cytosol)
   Genes: k141_576_186

18. Fatty-acid-CoA ligase (dodecanoate transport via vectoral Co-A coupling)
   ATP [cytosol] + CoA [cytosol] + Dodecanoate (n-C12:0) [periplasm] + H+ [periplasm] => AMP [cytosol] + Dodecanoyl-CoA (n-C12:0CoA) [cytosol] + H+ [cytosol] + Diphosphate [cytosol]
   Genes: k141_45_179 or k141_770_40 or k141_949_191

19. Fatty-acid-CoA thioesterase (dodecanoate), EC 3.1.2.2
   Dodecanoyl-CoA (n-C12:0CoA) + H2O => CoA + Dodecanoate (n-C12:0) + H+  (cytosol)
   Genes: k141_576_186

20. Fatty-acid-CoA ligase (tetradecanoate transport via vectoral Co-A coupling)
   ATP [cytosol] + CoA [cytosol] + H+ [periplasm] + Tetradecanoate (n-C14:0) [periplasm] => AMP [cytosol] + H+ [cytosol] + Diphosphate [cytosol] + Tetradecanoyl-CoA (n-C14:0CoA) [cytosol]
   Genes: k141_45_179 or k141_770_40 or k141_949_191

21. Fatty-acid-CoA thioesterase (tetradecanoate), EC 3.1.2.2
   H2O + Tetradecanoyl-CoA (n-C14:0CoA) => CoA + H+ + Tetradecanoate (n-C14:0)  (cytosol)
   Genes: k141_576_186

22. Fatty-acid-CoA ligase (tetradecenoate transport via vectoral Co-A coupling)
   ATP [cytosol] + CoA [cytosol] + H+ [periplasm] + Tetradecenoate (n-C14:1) [periplasm] => AMP [cytosol] + H+ [cytosol] + Diphosphate [cytosol] + Tetradecenoyl-CoA (n-C14:1CoA) [cytosol]
   Genes: k141_45_179 or k141_770_40 or k141_949_191

23. Fatty-acid-CoA thioesterase (tetradecenoate)
   H2O + Tetradecenoyl-CoA (n-C14:1CoA) => CoA + H+ + Tetradecenoate (n-C14:1)  (cytosol)
   Genes: k141_576_186

24. Fatty-acid-CoA ligase (hexadecanoate transport via vectoral Co-A coupling)
   ATP [cytosol] + CoA [cytosol] + H+ [periplasm] + Hexadecanoate (n-C16:0) [periplasm] => AMP [cytosol] + H+ [cytosol] + Palmitoyl-CoA (n-C16:0CoA) [cytosol] + Diphosphate [cytosol]
   Genes: k141_45_179 or k141_770_40 or k141_949_191

25. Fatty-acid-CoA thioesterase (hexadecanoate), EC 3.1.2.2, 3.1.2.22
   H2O + Palmitoyl-CoA (n-C16:0CoA) => CoA + H+ + Hexadecanoate (n-C16:0)  (cytosol)
   Genes: k141_576_186

26. Fatty-acid-CoA ligase (hexadecenoate transport via vectoral Co-A coupling)
   ATP [cytosol] + CoA [cytosol] + H+ [periplasm] + Hexadecenoate (n-C16:1) [periplasm] => AMP [cytosol] + H+ [cytosol] + Hexadecenoyl-CoA (n-C16:1CoA) [cytosol] + Diphosphate [cytosol]
   Genes: k141_45_179 or k141_770_40 or k141_949_191

27. Fatty-acid-CoA thioesterase (hexadecenoate)
   H2O + Hexadecenoyl-CoA (n-C16:1CoA) => CoA + H+ + Hexadecenoate (n-C16:1)  (cytosol)
   Genes: k141_576_186

28. Fatty-acid-CoA ligase (octadecanoate transport via vectoral Co-A coupling)
   ATP [cytosol] + CoA [cytosol] + H+ [periplasm] + Octadecanoate (n-C18:0) [periplasm] => AMP [cytosol] + H+ [cytosol] + Diphosphate [cytosol] + Stearoyl-CoA (n-C18:0CoA) [cytosol]
   Genes: k141_45_179 or k141_770_40 or k141_949_191

29. Fatty-acid-CoA thioesterase (octadecanoate), EC 3.1.2.2
   H2O + Stearoyl-CoA (n-C18:0CoA) => CoA + H+ + Octadecanoate (n-C18:0)  (cytosol)
   Genes: k141_576_186

30. Fatty-acid-CoA ligase (octadecenoate transport via vectoral Co-A coupling)
   ATP [cytosol] + CoA [cytosol] + H+ [periplasm] + Octadecenoate (n-C18:1) [periplasm] => AMP [cytosol] + H+ [cytosol] + Octadecenoyl-CoA (n-C18:1CoA) [cytosol] + Diphosphate [cytosol]
   Genes: k141_45_179 or k141_770_40 or k141_949_191

31. Fatty-acid-CoA thioesterase (octadecenoate)
   H2O + Octadecenoyl-CoA (n-C18:1CoA) => CoA + H+ + Octadecenoate (n-C18:1)  (cytosol)
   Genes: k141_576_186

32. Fatty-acid-CoA ligase (hexanoate transport via vectoral Co-A coupling)
   ATP [cytosol] + CoA [cytosol] + H+ [periplasm] + Hexanoate (n-C6:0) [periplasm] => AMP [cytosol] + H+ [cytosol] + Hexanoyl-CoA (n-C6:0CoA) [cytosol] + Diphosphate [cytosol]
   Genes: k141_45_179 or k141_770_40 or k141_949_191

33. Fatty-acid-CoA thioesterase (hexanoate)
   H2O + Hexanoyl-CoA (n-C6:0CoA) => CoA + H+ + Hexanoate (n-C6:0)  (cytosol)
   Genes: k141_576_186

34. Fatty-acid-CoA ligase (octanoate transport via vectoral Co-A coupling)
   ATP [cytosol] + CoA [cytosol] + H+ [periplasm] + Octanoate (n-C8:0) [periplasm] => AMP [cytosol] + H+ [cytosol] + Octanoyl-CoA (n-C8:0CoA) [cytosol] + Diphosphate [cytosol]
   Genes: k141_45_179 or k141_770_40 or k141_949_191

35. Fatty-acid-CoA thioesterase (octanoate)
   H2O + Octanoyl-CoA (n-C8:0CoA) => CoA + H+ + Octanoate (n-C8:0)  (cytosol)
   Genes: k141_576_186

36. Glucosamine-1-phosphate N-acetyltransferase, EC 2.3.1.157, 2.3.1.4
   Acetyl-CoA + D-Glucosamine 1-phosphate => N-Acetyl-D-glucosamine 1-phosphate + CoA + H+  (cytosol)
   Genes: k141_832_249

37. UDP-N-acetylglucosamine diphosphorylase, EC 2.7.7.23
   N-Acetyl-D-glucosamine 1-phosphate + H+ + UTP => Diphosphate + UDP-N-acetyl-D-glucosamine  (cytosol)
   Genes: k141_832_249

38. UDP-N-acetylglucosamine 1-carboxyvinyltransferase, EC 2.5.1.7
   Phosphoenolpyruvate + UDP-N-acetyl-D-glucosamine => Phosphate + UDP-N-acetyl-3-O-(1-carboxyvinyl)-D-glucosamine  (cytosol)
   Genes: k141_602_88

39. UDP-N-acetylenolpyruvoylglucosamine reductase, EC 1.3.1.98
   H+ + NADPH + UDP-N-acetyl-3-O-(1-carboxyvinyl)-D-glucosamine => NADP+ + UDP-N-acetylmuramate  (cytosol)
   Genes: k141_814_273 or k141_909_15

40. UDP-N-acetylmuramoyl-L-alanine synthetase, EC 6.3.2.8
   L-Alanine + ATP + UDP-N-acetylmuramate => ADP + H+ + Phosphate + UDP-N-acetylmuramoyl-L-alanine  (cytosol)
   Genes: k141_345_108 or k141_807_82

41. UDP-N-acetylmuramoyl-L-alanyl-D-glutamate synthetase, EC 6.3.2.9
   ATP + D-Glutamate + UDP-N-acetylmuramoyl-L-alanine => ADP + H+ + Phosphate + UDP-N-acetylmuramoyl-L-alanyl-D-glutamate  (cytosol)
   Genes: k141_345_111

42. UDP-N-acetylmuramoyl-L-alanyl-D-glutamyl-meso-2,6-diaminopimelate synthetase, EC 6.3.2.13
   Meso-2,6-Diaminoheptanedioate + ATP + UDP-N-acetylmuramoyl-L-alanyl-D-glutamate => ADP + H+ + Phosphate + UDP-N-acetylmuramoyl-L-alanyl-D-gamma-glutamyl-meso-2,6-diaminopimelate  (cytosol)
   Genes: k141_345_114

43. UTP-glucose-1-phosphate uridylyltransferase (irreversible), EC 2.7.7.64, 2.7.7.9
   D-Glucose 1-phosphate + H+ + UTP => Diphosphate + UDPglucose  (cytosol)
   Genes: k141_449_40 or k141_949_400 or (k141_449_40 and k141_949_397)

44. Glutamine-fructose-6-phosphate transaminase, EC 2.6.1.16
   D-Fructose 6-phosphate + L-Glutamine => D-Glucosamine 6-phosphate + L-Glutamate  (cytosol)
   Genes: k141_832_248

45. Phosphoglucosamine mutase, EC 5.4.2.10
   D-Glucosamine 1-phosphate <=> D-Glucosamine 6-phosphate  (cytosol)
   Genes: k141_602_73

46. Glutamate racemase, EC 5.1.1.3
   D-Glutamate <=> L-Glutamate  (cytosol)
   Genes: k141_247_1

47. Myo-inositol 1-phosphatase, EC 3.1.3.25
   H2O + 1D-myo-Inositol 1-phosphate => Myo-Inositol + Phosphate  (cytosol)
   Genes: k141_575_66 or k141_807_97

48. Undecaprenyl-diphosphatase
   H2O + Undecaprenyl diphosphate => H+ + Phosphate + Undecaprenyl phosphate  (cytosol)
   Genes: k141_1067_29 or k141_449_89 or k141_806_3

49. Undecaprenyl-diphosphatase (periplasm)
   H2O + Undecaprenyl diphosphate => H+ + Phosphate + Undecaprenyl phosphate  (extracellular space)
   Genes: k141_1067_29

50. GDP-mannose mannosyl hydrolase
   GDP-D-mannose + H2O => GDP + H+ + D-Mannose  (cytosol)
   Genes: k141_949_388

51. GDP-mannose phyrophosphatase, EC 3.6.1.-, 3.6.1.21
   GDP-D-mannose + H2O => GMP + 2 H+ + D-Mannose 1-phosphate  (cytosol)
   Genes: k141_949_15

52. Mannose-1-phosphate guanylyltransferase (GDP), EC 2.7.7.22
   GDP + H+ + D-Mannose 1-phosphate => GDP-D-mannose + Phosphate  (cytosol)
   Genes: k141_949_390 or k141_949_400

Genes: k141_345_21, k141_965_40, k141_601_64, k141_814_73, k141_345_107, k141_597_62, k141_449_101, k141_576_243, k141_576_186, k141_45_179, k141_770_40, k141_949_191, k141_832_249, k141_449_40, k141_949_400, k141_949_397, k141_949_388, k141_949_15, k141_832_248, k141_247_1, k141_949_390, k141_575_66, k141_807_97, k141_345_112, k141_602_73, k141_345_114, k141_602_88, k141_345_109, k141_345_111, k141_345_108, k141_807_82, k141_814_273, k141_909_15, k141_1067_29, k141_449_89, k141_806_3, k141_345_113